Lactobacillus johnsonii strain 117d (Tjmoutinho/Lactobacillus): Glycerophospholipid metabolism
Organism: Lactobacillus johnsonii
8 reactions and 7 genes.
The model file names no subsystems; reactions are grouped by the subsystem or pathway that their identifiers have in BiGG, VMH, KEGG or MetaCyc, so a group may be only a fragment of its pathway.

1. sn-Glycero-3-phosphocholine glycerophosphohydrolase, EC 3.1.4.2, 3.1.4.46
   H2O + Glycerophosphocholine => H+ + Glycerol-3-phosphate + Choline  (cytosol)
   Genes: 33959_._334_._peg_._1329 or 33959_._334_._peg_._335

2. sn-Glycerol-3-phosphate:NADP+ 2-oxidoreductase, EC 1.1.1.94
   NADP + Glycerol-3-phosphate <=> NADPH + H+ + Glycerone-phosphate  (cytosol)
   Genes: 33959_._334_._peg_._455 or 33959_._334_._peg_._455

3. sn-Glycerol-3-phosphate:NAD+ 2-oxidoreductase, EC 1.1.1.8, 1.1.1.94
   NAD + Glycerol-3-phosphate <=> NADH + H+ + Glycerone-phosphate  (cytosol)
   Genes: 33959_._334_._peg_._455 or 33959_._334_._peg_._455

4. sn-Glycero-3-phosphoethanolamine glycerophosphohydrolase, EC 3.1.4.2, 3.1.4.46
   H2O + Glycerophosphoethanolamine <=> H+ + Glycerol-3-phosphate + Aminoethanol  (cytosol)
   Genes: 33959_._334_._peg_._1329 or 33959_._334_._peg_._335

5. CTP:sn-glycerol-3-phosphate cytidylyltransferase, EC 2.7.7.39
   CTP + Glycerol-3-phosphate <=> PPi + CDPglycerol  (cytosol)
   Genes: 33959_._334_._peg_._1854

6. ethanolamine ammonia-lyase (acetaldehyde-forming), EC 4.3.1.7
   Aminoethanol <=> NH3 + Acetaldehyde  (cytosol)
   Genes: 33959_._334_._peg_._1618

7. ATP:choline phosphotransferase, EC 2.7.1.32
   ATP + Choline <=> ADP + H+ + Phosphocholine  (cytosol)
   Genes: 33959_._334_._peg_._1446

8. CTP:ethanolamine-phosphate cytidylyltransferase, EC 2.7.7.14
   CTP + Phosphoethanolamine <=> PPi + CDPethanolamine  (cytosol)
   Genes: 33959_._334_._peg_._532

Genes: 33959_._334_._peg_._1618, 33959_._334_._peg_._455, 33959_._334_._peg_._1329, 33959_._334_._peg_._335, 33959_._334_._peg_._532, 33959_._334_._peg_._1446, 33959_._334_._peg_._1854